Transport, Outer Membrane Porin in an organism or community that the file does not name (part 1 of 2)
Subsystem of iUMNK88_1353 (pascalaldo/bigg_models_data), a genome-scale metabolic model of an organism or community that the file does not name. It holds 289 reactions and 8 genes.
The model file names no subsystems; reactions are grouped by the subsystem or pathway that their identifiers have in BiGG, VMH, KEGG or MetaCyc, so a group may be only a fragment of its pathway.

reaction | equation | compartment | EC | gene rule | PMID
(R)-Propane-1,2-diol transport via diffusion (extracellular to periplasm) | (R)-Propane-1,2-diol [extracellular space] <-> (R)-Propane-1,2-diol [periplasm] | several | - | UMNK88_275 or UMNK88_1082 or UMNK88_1782 or UMNK88_2764 | -
(S)-Propane-1,2-diol transport via diffusion (extracellular to periplasm) | (S)-Propane-1,2-diol [extracellular space] <-> (S)-Propane-1,2-diol [periplasm] | several | - | UMNK88_275 or UMNK88_1082 or UMNK88_1782 or UMNK88_2764 | -
23cAMP transport via diffusion (extracellular to periplasm) | 2',3'-Cyclic AMP [extracellular space] <-> 2',3'-Cyclic AMP [periplasm] | several | - | UMNK88_275 or UMNK88_1082 or UMNK88_1782 or UMNK88_2764 | -
23cCMP transport via diffusion (extracellular to periplasm) | 2',3'-Cyclic CMP [extracellular space] <-> 2',3'-Cyclic CMP [periplasm] | several | - | UMNK88_275 or UMNK88_1082 or UMNK88_1782 or UMNK88_2764 | -
23cGMP transport via diffusion (extracellular to periplasm) | 2',3'-Cyclic GMP [extracellular space] <-> 2',3'-Cyclic GMP [periplasm] | several | - | UMNK88_275 or UMNK88_1082 or UMNK88_1782 or UMNK88_2764 | -
23cUMP transport via diffusion (extracellular to periplasm) | 2',3'-Cyclic UMP [extracellular space] <-> 2',3'-Cyclic UMP [periplasm] | several | - | UMNK88_275 or UMNK88_1082 or UMNK88_1782 or UMNK88_2764 | -
2,3-diaminopropionate transport via diffusion | 2,3-diaminopropionate [extracellular space] <-> 2,3-diaminopropionate [periplasm] | several | - | UMNK88_275 or UMNK88_1082 or UMNK88_1782 or UMNK88_2764 | -
meso-2,6-Diaminoheptanedioate transport via diffusion (extracellular to periplasm) | meso-2,6-Diaminoheptanedioate [extracellular space] <-> meso-2,6-Diaminoheptanedioate [periplasm] | several | - | UMNK88_275 or UMNK88_1082 or UMNK88_1782 or UMNK88_2764 | -
dihydroxyphenylacetaldehyde transport via diffusion (extracellular to periplasm) | 3,4-Dihydroxyphenylacetaldehyde [extracellular space] <-> 3,4-Dihydroxyphenylacetaldehyde [periplasm] | several | - | UMNK88_275 or UMNK88_1082 or UMNK88_1782 or UMNK88_2764 | -
3AMP transport via diffusion (extracellular to periplasm) | 3'-AMP [extracellular space] <-> 3'-AMP [periplasm] | several | - | UMNK88_275 or UMNK88_1082 or UMNK88_1782 or UMNK88_2764 | -
3CMP transport via diffusion (extracellular to periplasm) | 3'-cmp [extracellular space] <-> 3'-cmp [periplasm] | several | - | UMNK88_275 or UMNK88_1082 or UMNK88_1782 or UMNK88_2764 | -
3GMP transport via diffusion (extracellular to periplasm) | 3'-GMP [extracellular space] <-> 3'-GMP [periplasm] | several | - | UMNK88_1082 or UMNK88_1782 or UMNK88_2764 or UMNK88_275 | -
3-hydroxypropionate transport via diffusion (extracellular to periplasm) | 3-Hydroxypropanoate [extracellular space] <-> 3-Hydroxypropanoate [periplasm] | several | - | UMNK88_1782 or UMNK88_1082 or UMNK88_2764 or UMNK88_275 | -
LalaDgluMdap (tripeptide) transport via diffusion (extracellular to periplasm) | L-alanine-D-glutamate-meso-2,6-diaminoheptanedioate [extracellular space] <-> L-alanine-D-glutamate-meso-2,6-diaminoheptanedioate [periplasm] | several | - | UMNK88_275 or UMNK88_1082 or UMNK88_1782 or UMNK88_2764 | -
3UMP transport via diffusion (extracellular to periplasm) | 3'-UMP [extracellular space] <-> 3'-UMP [periplasm] | several | - | UMNK88_275 or UMNK88_1082 or UMNK88_1782 or UMNK88_2764 | -
4-hydroxyphenylacetaldehyde transport via diffusion (extracellular to periplasm) | 4-Hydroxyphenylacetaldehyde [extracellular space] <-> 4-Hydroxyphenylacetaldehyde [periplasm] | several | - | UMNK88_275 or UMNK88_1082 or UMNK88_1782 or UMNK88_2764 | -
LalaDgluMdapDala (pentapeptide) transport via diffusion (extracellular to periplasm) | L-alanine-D-glutamate-meso-2,6-diaminoheptanedioate-D-alanine [extracellular space] <-> L-alanine-D-glutamate-meso-2,6-diaminoheptanedioate-D-alanine [periplasm] | several | - | UMNK88_275 or UMNK88_1082 or UMNK88_1782 or UMNK88_2764 | -
5-Dehydro-D-gluconate transport via diffusion (extracellular to periplasm) | 5-Dehydro-D-gluconate [extracellular space] <-> 5-Dehydro-D-gluconate [periplasm] | several | - | UMNK88_275 or UMNK88_1082 or UMNK88_2764 or UMNK88_1782 | -
5-Methylthio-D-ribose transport via proton diffusion (extracellular to periplasm) | 5-Methylthio-D-ribose [extracellular space] <-> 5-Methylthio-D-ribose [periplasm] | several | - | UMNK88_1782 or UMNK88_1082 or UMNK88_2764 or UMNK88_275 | -
4-aminobutyrate transport via diffusion (extracellular to periplasm) | 4-Aminobutanoate [extracellular space] <-> 4-Aminobutanoate [periplasm] | several | - | UMNK88_275 or UMNK88_1082 or UMNK88_1782 or UMNK88_2764 | -
acetoacetate transport via diffusion (extracellular to periplasm) | Acetoacetate [extracellular space] <-> Acetoacetate [periplasm] | several | - | UMNK88_275 or UMNK88_1082 or UMNK88_1782 or UMNK88_2764 | -
acetaldehyde transport via diffusion (extracellular to periplasm) | Acetaldehyde [extracellular space] <-> Acetaldehyde [periplasm] | several | - | UMNK88_275 or UMNK88_1082 or UMNK88_1782 or UMNK88_2764 | -
N-acetyl-D-galactosamine 1-phosphate transport via diffusion (extracellular to periplasm) | N-Acetyl-D-galactosamine 1-phosphate [extracellular space] <-> N-Acetyl-D-galactosamine 1-phosphate [periplasm] | several | - | UMNK88_275 or UMNK88_1082 or UMNK88_1782 or UMNK88_2764 | -
N-acetyl-D-galactosamine transport via diffusion (extracellular to periplasm) | N-Acetyl-D-galactosamine [extracellular space] <-> N-Acetyl-D-galactosamine [periplasm] | several | - | UMNK88_275 or UMNK88_1082 or UMNK88_1782 or UMNK88_2764 | -
N-acetyl-D-glucosamine 1-phosphate transport via diffusion (extracellular to periplasm) | N-Acetyl-D-glucosamine 1-phosphate [extracellular space] <-> N-Acetyl-D-glucosamine 1-phosphate [periplasm] | several | - | UMNK88_275 or UMNK88_1082 or UMNK88_1782 or UMNK88_2764 | -
N-Acetyl-D-glucosamine transport via diffusion (extracellular to periplasm) | N-Acetyl-D-glucosamine [extracellular space] <-> N-Acetyl-D-glucosamine [periplasm] | several | - | UMNK88_275 or UMNK88_1082 or UMNK88_1782 or UMNK88_2764 | -
N-acetyl-D-mannosamine transport via diffusion (extracellular to periplasm) | N-Acetyl-D-mannosamine [extracellular space] <-> N-Acetyl-D-mannosamine [periplasm] | several | - | UMNK88_275 or UMNK88_1082 or UMNK88_1782 or UMNK88_2764 | -
N-acetylmuramate transport via diffusion (extracellular to periplasm) | N-Acetylmuramate [extracellular space] -> N-Acetylmuramate [periplasm] | several | - | UMNK88_275 or UMNK88_1082 or UMNK88_1782 or UMNK88_2764 | -
O-Acetyl-L-serine transport via diffusion (extracellular to periplasm) | O-Acetyl-L-serine [extracellular space] <-> O-Acetyl-L-serine [periplasm] | several | - | UMNK88_1782 or UMNK88_2764 or UMNK88_275 or UMNK88_1082 | -
Acetate transport via diffusion (extracellular to periplasm) | Acetate [extracellular space] <-> Acetate [periplasm] | several | - | UMNK88_275 or UMNK88_1082 or UMNK88_1782 or UMNK88_2764 | -
adenine transport via diffusion (extracellular to periplasm) | Adenine [extracellular space] <-> Adenine [periplasm] | several | - | UMNK88_275 or UMNK88_1082 or UMNK88_1782 or UMNK88_2764 | -
agmatine transport via diffusion (extracellular to periplasm) | Agmatine [extracellular space] <-> Agmatine [periplasm] | several | - | UMNK88_275 or UMNK88_1082 or UMNK88_1782 or UMNK88_2764 | -
alpha-ketoglutarate transport via diffusion (extracellular to periplasm) | 2-Oxoglutarate [extracellular space] <-> 2-Oxoglutarate [periplasm] | several | - | UMNK88_275 or UMNK88_1082 or UMNK88_1782 or UMNK88_2764 | -
D-alanyl-D-alanine (DalaDala) transport via diffusion (extracellular to periplasm) | D-Alanyl-D-alanine [extracellular space] <-> D-Alanyl-D-alanine [periplasm] | several | - | UMNK88_275 or UMNK88_1082 or UMNK88_1782 or UMNK88_2764 | -
L-alanine transport via diffusion (extracellular to periplasm) | L-Alanine [extracellular space] <-> L-Alanine [periplasm] | several | - | UMNK88_275 or UMNK88_1082 or UMNK88_1782 or UMNK88_2764 | -
allantoin transport via diffusion (extracellular to periplasm) | Allantoin [extracellular space] <-> Allantoin [periplasm] | several | - | UMNK88_275 or UMNK88_1082 or UMNK88_1782 or UMNK88_2764 | -
Allose transport via diffusion (extracellular to periplasm) | D-Allose [extracellular space] <-> D-Allose [periplasm] | several | - | UMNK88_275 or UMNK88_1082 or UMNK88_1782 or UMNK88_2764 | -
AMP transport via diffusion (extracellular to periplasm) | AMP [extracellular space] <-> AMP [periplasm] | several | - | UMNK88_2764 or UMNK88_1082 or UMNK88_1782 or UMNK88_275 | -
GlcNAc-anhMurNAc transport via diffusion (extracellular to periplasm) | N-Acetyl-D-glucosamine(anhydrous)N-Acetylmuramic acid [extracellular space] <-> N-Acetyl-D-glucosamine(anhydrous)N-Acetylmuramic acid [periplasm] | several | - | UMNK88_275 or UMNK88_1082 or UMNK88_1782 or UMNK88_2764 | -
arbutin transport via diffusion (extracellular to periplasm) | Arbutin [extracellular space] -> Arbutin [periplasm] | several | - | UMNK88_2764 or UMNK88_1782 or UMNK88_275 or UMNK88_1082 | -
L-arabinose transport via diffusion (extracellular to periplasm) | L-Arabinose [extracellular space] <-> L-Arabinose [periplasm] | several | - | UMNK88_275 or UMNK88_1082 or UMNK88_1782 or UMNK88_2764 | -
L-arginine transport via diffusion (extracellular to periplasm) | L-Arginine [extracellular space] <-> L-Arginine [periplasm] | several | - | UMNK88_275 or UMNK88_1082 or UMNK88_1782 or UMNK88_2764 | -
L-ascorbate transport via diffusion (extracellular to periplasm) | L-Ascorbate [extracellular space] <-> L-Ascorbate [periplasm] | several | - | UMNK88_275 or UMNK88_1082 or UMNK88_1782 or UMNK88_2764 | -
L-asparagine transport via diffusion (extracellular to periplasm) | L-Asparagine [extracellular space] <-> L-Asparagine [periplasm] | several | - | UMNK88_275 or UMNK88_1082 or UMNK88_1782 or UMNK88_2764 | -
arsenite transport via diffusion (extracellular to periplasm) | arsenite [extracellular space] <-> arsenite [periplasm] | several | - | UMNK88_275 or UMNK88_1082 or UMNK88_1782 or UMNK88_2764 | -
L-aspartate transport via diffusion (extracellular to periplasm) | L-Aspartate [extracellular space] <-> L-Aspartate [periplasm] | several | - | UMNK88_275 or UMNK88_1082 or UMNK88_1782 or UMNK88_2764 | -
beta-alanine transport via diffusion (extracellular to periplasm) | beta-Alanine [extracellular space] <-> beta-Alanine [periplasm] | several | - | UMNK88_275 or UMNK88_1082 or UMNK88_1782 or UMNK88_2764 | -
Biotin transport via diffusion (extracellular to periplasm) | Biotin [extracellular space] <-> Biotin [periplasm] | several | - | UMNK88_2764 or UMNK88_1782 or UMNK88_275 or UMNK88_1082 | -
butanesulfonate transport via diffusion (extracellular to periplasm) | butanesulfonate [extracellular space] <-> butanesulfonate [periplasm] | several | - | UMNK88_275 or UMNK88_1082 or UMNK88_1782 or UMNK88_2764 | -
Butyrate transport via diffusion (extracellular to periplasm) | Butyrate (n-C4:0) [extracellular space] <-> Butyrate (n-C4:0) [periplasm] | several | - | UMNK88_275 or UMNK88_1082 or UMNK88_1782 or UMNK88_2764 | -
calcium (Ca+2) transport via diffusion (extracellular to periplasm) | Calcium [extracellular space] <-> Calcium [periplasm] | several | 3.6.3.8 | UMNK88_275 or UMNK88_1082 or UMNK88_1782 or UMNK88_2764 | -
cadmium (Cd+2) transport via diffusion (extracellular to periplasm) | Cadmium [extracellular space] <-> Cadmium [periplasm] | several | - | UMNK88_275 or UMNK88_1082 or UMNK88_1782 or UMNK88_2764 | -
L-Cysteinylglycine transport via diffusion (extracellular to periplasm) | Cys-Gly [extracellular space] <-> Cys-Gly [periplasm] | several | - | UMNK88_275 or UMNK88_1082 or UMNK88_1782 or UMNK88_2764 | -
choline transport via diffusion (extracellular to periplasm) | Choline [extracellular space] <-> Choline [periplasm] | several | - | UMNK88_275 or UMNK88_1082 or UMNK88_1782 or UMNK88_2764 | -
chitobiose transport via diffusion (extracellular to periplasm) | N,N'-diacetylchitobiose [extracellular space] <-> N,N'-diacetylchitobiose [periplasm] | several | - | UMNK88_2764 or UMNK88_1082 or UMNK88_1782 or UMNK88_275 | -
citrate transport via diffusion (extracellular to periplasm) | Citrate [extracellular space] <-> Citrate [periplasm] | several | - | UMNK88_275 or UMNK88_1082 or UMNK88_1782 or UMNK88_2764 | -
chloride (Cl-1) transport via diffusion (extracellular to periplasm) | Chloride [extracellular space] <-> Chloride [periplasm] | several | - | UMNK88_275 or UMNK88_1082 or UMNK88_1782 or UMNK88_2764 | -
CMP transport via diffusion (extracellular to periplasm) | CMP [extracellular space] <-> CMP [periplasm] | several | - | UMNK88_275 or UMNK88_1082 or UMNK88_1782 or UMNK88_2764 | -
Chloramphenicol transport via diffusion (extracellular to periplasm) | Chloramphenicol [extracellular space] <-> Chloramphenicol [periplasm] | several | - | UMNK88_1782 or UMNK88_2764 or UMNK88_1082 or UMNK88_275 | -
CO2 transport via diffusion (extracellular to periplasm) | CO2 [extracellular space] <-> CO2 [periplasm] | several | - | UMNK88_275 or UMNK88_1082 or UMNK88_1782 or UMNK88_2764 | -
cobalt (Co+2) transport via diffusion (extracellular to periplasm) | Co2+ [extracellular space] <-> Co2+ [periplasm] | several | - | UMNK88_275 or UMNK88_1082 or UMNK88_1782 or UMNK88_2764 | -
D-carnitine transport via diffusion (extracellular to periplasm) | D-Carnitine [extracellular space] <-> D-Carnitine [periplasm] | several | - | UMNK88_1782 or UMNK88_2764 or UMNK88_1082 or UMNK88_275 | -
L-carnitine transport via diffusion (extracellular to periplasm) | L-Carnitine [extracellular space] <-> L-Carnitine [periplasm] | several | - | UMNK88_275 or UMNK88_1082 or UMNK88_1782 or UMNK88_2764 | -
cytosine transport via diffusion (extracellular to periplasm) | Cytosine [extracellular space] <-> Cytosine [periplasm] | several | - | UMNK88_275 or UMNK88_1082 or UMNK88_1782 or UMNK88_2764 | -
copper (Cu+2) transport via diffusion (extracellular to periplasm) | Cu2+ [extracellular space] <-> Cu2+ [periplasm] | several | - | UMNK88_2764 or UMNK88_275 or UMNK88_1082 or UMNK88_1782 | -
copper (Cu+1) transport via diffusion (extracellular to periplasm) | Cu+ [extracellular space] <-> Cu+ [periplasm] | several | - | UMNK88_275 or UMNK88_1082 or UMNK88_1782 or UMNK88_2764 | -
Cyanide transport via diffusion (extracellular to periplasm) | Hydrogen cyanide [extracellular space] <-> Hydrogen cyanide [periplasm] | several | - | UMNK88_275 or UMNK88_1082 or UMNK88_1782 or UMNK88_2764 | -
Cyanate transport via diffusion (extracellular to periplasm) | Cyanate [extracellular space] <-> Cyanate [periplasm] | several | - | UMNK88_275 or UMNK88_1082 or UMNK88_1782 or UMNK88_2764 | -
D-cysteine transport via diffusion (extracellular to periplasm) | D-Cysteine [extracellular space] <-> D-Cysteine [periplasm] | several | - | UMNK88_275 or UMNK88_1082 or UMNK88_1782 or UMNK88_2764 | -
L-cysteine transport via diffusion (extracellular to periplasm) | L-Cysteine [extracellular space] <-> L-Cysteine [periplasm] | several | - | UMNK88_275 or UMNK88_1082 or UMNK88_1782 or UMNK88_2764 | -
cytidine transport via diffusion (extracellular to periplasm) | Cytidine [extracellular space] <-> Cytidine [periplasm] | several | - | UMNK88_275 or UMNK88_1082 or UMNK88_1782 or UMNK88_2764 | -
D-Alanine transport via diffusion (extracellular to periplasm) | D-Alanine [extracellular space] <-> D-Alanine [periplasm] | several | - | UMNK88_275 or UMNK88_1082 or UMNK88_1782 or UMNK88_2764 | -
dAMP transport via diffusion (extracellular to periplasm) | dAMP [extracellular space] <-> dAMP [periplasm] | several | - | UMNK88_275 or UMNK88_1082 or UMNK88_1782 or UMNK88_2764 | -
1,5-Diaminopentane transport via diffusion (extracellular to periplasm) | 1,5-Diaminopentane [extracellular space] <-> 1,5-Diaminopentane [periplasm] | several | - | UMNK88_275 or UMNK88_1082 or UMNK88_1782 or UMNK88_2764 | -
Decanoate transport via diffusion (extracellular to periplasm) | Decanoate (n-C10:0) [extracellular space] <-> Decanoate (n-C10:0) [periplasm] | several | - | UMNK88_275 or UMNK88_1082 or UMNK88_1782 or UMNK88_2764 | -
dCMP transport via diffusion (extracellular to periplasm) | dCMP [extracellular space] <-> dCMP [periplasm] | several | - | UMNK88_275 or UMNK88_1082 or UMNK88_1782 or UMNK88_2764 | -
2-dehydro-3-deoxy-D-gluconate transport via diffusion (extracellular to periplasm) | 2-Dehydro-3-deoxy-D-gluconate [extracellular space] <-> 2-Dehydro-3-deoxy-D-gluconate [periplasm] | several | - | UMNK88_1082 or UMNK88_1782 or UMNK88_2764 or UMNK88_275 | -
dGMP transport via diffusion (extracellular to periplasm) | dGMP [extracellular space] <-> dGMP [periplasm] | several | - | UMNK88_275 or UMNK88_1082 or UMNK88_1782 or UMNK88_2764 | -
deoxyguanosine transport via diffusion (extracellular to periplasm) | Deoxyguanosine [extracellular space] <-> Deoxyguanosine [periplasm] | several | - | UMNK88_275 or UMNK88_1082 or UMNK88_1782 or UMNK88_2764 | -
Dihydroxyacetone transport via diffusion (extracellular to periplasm) | Dihydroxyacetone [extracellular space] <-> Dihydroxyacetone [periplasm] | several | - | UMNK88_275 or UMNK88_1082 or UMNK88_1782 or UMNK88_2764 | -
dIMP transport via diffusion (extracellular to periplasm) | dIMP [extracellular space] <-> dIMP [periplasm] | several | - | UMNK88_275 or UMNK88_1082 or UMNK88_1782 or UMNK88_2764 | -
deoxyinosine transport via diffusion (extracellular to periplasm) | Deoxyinosine [extracellular space] <-> Deoxyinosine [periplasm] | several | - | UMNK88_275 or UMNK88_1082 or UMNK88_1782 or UMNK88_2764 | -
Dimethyl sulfoxide transport via diffusion (extracellular to periplasm) | Dimethyl sulfoxide [extracellular space] <-> Dimethyl sulfoxide [periplasm] | several | - | UMNK88_275 or UMNK88_1082 or UMNK88_1782 or UMNK88_2764 | -
Dimethyl sulfide transport via diffusion (extracellular to periplasm) | Dimethyl sulfide [extracellular space] <-> Dimethyl sulfide [periplasm] | several | - | UMNK88_275 or UMNK88_1082 or UMNK88_1782 or UMNK88_2764 | -
dopamine transport via diffusion (extracellular to periplasm) | Dopamine [extracellular space] <-> Dopamine [periplasm] | several | - | UMNK88_275 or UMNK88_1082 or UMNK88_1782 or UMNK88_2764 | -
Doxorubicin transport via diffusion (extracellular to periplasm) | doxorubicin [extracellular space] <-> doxorubicin [periplasm] | several | - | UMNK88_1782 or UMNK88_2764 or UMNK88_1082 or UMNK88_275 | -
D-serine transport via diffusion (extracellular to periplasm) | D-Serine [extracellular space] <-> D-Serine [periplasm] | several | - | UMNK88_275 or UMNK88_1082 or UMNK88_1782 or UMNK88_2764 | -
dTMP transport via diffusion (extracellular to periplasm) | dTMP [extracellular space] <-> dTMP [periplasm] | several | - | UMNK88_275 or UMNK88_1082 or UMNK88_1782 or UMNK88_2764 | -
dUMP transport via diffusion (extracellular to periplasm) | dUMP [extracellular space] <-> dUMP [periplasm] | several | - | UMNK88_275 or UMNK88_1082 or UMNK88_1782 or UMNK88_2764 | -
ethanolamine transport via diffusion (extracellular) | Ethanolamine [extracellular space] <-> Ethanolamine [periplasm] | several | - | UMNK88_275 or UMNK88_1082 or UMNK88_1782 or UMNK88_2764 | -
ethanesulfonate transport via diffusion (extracellular to periplasm) | ethanesulfonate [extracellular space] <-> ethanesulfonate [periplasm] | several | - | UMNK88_275 or UMNK88_1082 or UMNK88_1782 or UMNK88_2764 | -
ethanol transport via diffusion (extracellular to periplasm) | Ethanol [extracellular space] <-> Ethanol [periplasm] | several | - | UMNK88_275 or UMNK88_1082 or UMNK88_1782 or UMNK88_2764 | -
fructose 6-phosphate transport via diffusion (extracellular to periplasm) | D-Fructose 6-phosphate [extracellular space] <-> D-Fructose 6-phosphate [periplasm] | several | - | UMNK88_275 or UMNK88_1082 or UMNK88_1782 or UMNK88_2764 | -
formaldehyde transport via diffusion (extracellular to periplasm) | Formaldehyde [extracellular space] <-> Formaldehyde [periplasm] | several | - | UMNK88_275 or UMNK88_1082 or UMNK88_1782 or UMNK88_2764 | -
iron (II) transport via diffusion (extracellular to periplasm) | Fe2+ [extracellular space] <-> Fe2+ [periplasm] | several | - | UMNK88_275 or UMNK88_1082 or UMNK88_1782 or UMNK88_2764 | -
iron (III) transport via diffusion (extracellular to periplasm) | Fe3+ [extracellular space] <-> Fe3+ [periplasm] | several | - | UMNK88_275 or UMNK88_1082 or UMNK88_1782 or UMNK88_2764 | -
formate transport via diffusion (extracellular to periplasm) | Formate [extracellular space] <-> Formate [periplasm] | several | - | UMNK88_275 or UMNK88_1082 or UMNK88_1782 or UMNK88_2764 | -
fructoselysine transporter via diffusion (extracellular) | fructoselysine [extracellular space] <-> fructoselysine [periplasm] | several | - | UMNK88_275 or UMNK88_1082 or UMNK88_1782 or UMNK88_2764 | -
D-fructuronate transport via diffusion (extracellular) | D-Fructuronate [extracellular space] <-> D-Fructuronate [periplasm] | several | - | UMNK88_275 or UMNK88_1082 or UMNK88_1782 or UMNK88_2764 | -
D-fructose transport via diffusion (extracellular to periplasm) | D-Fructose [extracellular space] <-> D-Fructose [periplasm] | several | - | UMNK88_275 or UMNK88_1082 or UMNK88_1782 or UMNK88_2764 | -
L-fucose transport via diffusion (extracellular to periplasm) | L-Fucose [extracellular space] <-> L-Fucose [periplasm] | several | - | UMNK88_275 or UMNK88_1082 or UMNK88_1782 or UMNK88_2764 | -
Fumarate transport via diffusion (extracellular to periplasm) | Fumarate [extracellular space] <-> Fumarate [periplasm] | several | - | UMNK88_275 or UMNK88_1082 or UMNK88_1782 or UMNK88_2764 | -
Fusidic acid transport via diffusion (extracellular to periplasm) | fusidic acid [extracellular space] <-> fusidic acid [periplasm] | several | - | UMNK88_1782 or UMNK88_2764 or UMNK88_1082 or UMNK88_275 | -
D-glucose 1-phosphate transport via diffusion | D-Glucose 1-phosphate [extracellular space] <-> D-Glucose 1-phosphate [periplasm] | several | - | UMNK88_275 or UMNK88_1082 or UMNK88_1782 or UMNK88_2764 | -
glycero-3-phosphocholine transport via diffusion (extracellular to periplasm) | sn-Glycero-3-phosphocholine [extracellular space] <-> sn-Glycero-3-phosphocholine [periplasm] | several | - | UMNK88_275 or UMNK88_1082 or UMNK88_1782 or UMNK88_2764 | -
glycero-3-phosphoethanolamine transport via diffusion (extracellular to periplasm) | sn-Glycero-3-phosphoethanolamine [extracellular space] <-> sn-Glycero-3-phosphoethanolamine [periplasm] | several | - | UMNK88_1082 or UMNK88_1782 or UMNK88_2764 or UMNK88_275 | -
glycerophoglycerol transport via diffusion (extracellular to periplasm) | Glycerophosphoglycerol [extracellular space] <-> Glycerophosphoglycerol [periplasm] | several | - | UMNK88_275 or UMNK88_1082 or UMNK88_1782 or UMNK88_2764 | -
glycero-3-phospho-1-inositol transport via diffusion (extracellular to periplasm) | sn-Glycero-3-phospho-1-inositol [extracellular space] <-> sn-Glycero-3-phospho-1-inositol [periplasm] | several | - | UMNK88_275 or UMNK88_1082 or UMNK88_1782 or UMNK88_2764 | -
glycerophosphserine transport via diffusion (extracellular to periplasm) | Glycerophosphoserine [extracellular space] <-> Glycerophosphoserine [periplasm] | several | - | UMNK88_275 or UMNK88_1082 or UMNK88_1782 or UMNK88_2764 | -
glucose 6-phosphate transport via diffusion (extracellular to periplasm) | D-Glucose 6-phosphate [extracellular space] <-> D-Glucose 6-phosphate [periplasm] | several | - | UMNK88_275 or UMNK88_1082 or UMNK88_1782 or UMNK88_2764 | -
D-galactose 1-phosphate transport via diffusion (extracellular to periplasm) | alpha-D-Galactose 1-phosphate [extracellular space] <-> alpha-D-Galactose 1-phosphate [periplasm] | several | - | UMNK88_275 or UMNK88_1082 or UMNK88_1782 or UMNK88_2764 | -
beta D-galactose transport via diffusion (extracellular to periplasm) | beta D-Galactose [extracellular space] <-> beta D-Galactose [periplasm] | several | - | UMNK88_275 or UMNK88_1082 or UMNK88_1782 or UMNK88_2764 | -
L-galactonate transport via diffusion (extracellular to periplasm) | L-Galactonate [extracellular space] <-> L-Galactonate [periplasm] | several | - | UMNK88_2764 or UMNK88_1782 or UMNK88_1082 or UMNK88_275 | -
D-galactonate transport via diffusion (extracellular to periplasm) | D-Galactonate [extracellular space] <-> D-Galactonate [periplasm] | several | - | UMNK88_275 or UMNK88_1082 or UMNK88_1782 or UMNK88_2764 | -
D-galactarte transport via diffusion (extracellular to periplasm) | D-Galactarate [extracellular space] <-> D-Galactarate [periplasm] | several | - | UMNK88_275 or UMNK88_1082 or UMNK88_1782 or UMNK88_2764 | -
Galactitol transport via diffusion (extracellular to periplasm) | Galactitol [extracellular space] <-> Galactitol [periplasm] | several | - | UMNK88_275 or UMNK88_1082 or UMNK88_1782 or UMNK88_2764 | -
D-galacturonate transport via diffusion (extracellular to periplasm) | D-Galacturonate [extracellular space] <-> D-Galacturonate [periplasm] | several | - | UMNK88_275 or UMNK88_1082 or UMNK88_1782 or UMNK88_2764 | -
D-galactose transport via diffusion (extracellular to periplasm) | D-Galactose [extracellular space] <-> D-Galactose [periplasm] | several | - | UMNK88_275 or UMNK88_1082 or UMNK88_1782 or UMNK88_2764 | -
D-glucosamine 6-phosphate transport via diffusion (extracellular to periplasm) | D-Glucosamine 6-phosphate [extracellular space] <-> D-Glucosamine 6-phosphate [periplasm] | several | - | UMNK88_275 or UMNK88_1082 or UMNK88_1782 or UMNK88_2764 | -
D-glucosamine transport via diffusion (extracellular to periplasm) | D-Glucosamine [extracellular space] <-> D-Glucosamine [periplasm] | several | - | UMNK88_275 or UMNK88_1082 or UMNK88_1782 or UMNK88_2764 | -
gamma-butyrobetaine transport via diffusion (extracellular to periplasm) | gamma-butyrobetaine [extracellular space] <-> gamma-butyrobetaine [periplasm] | several | - | UMNK88_275 or UMNK88_1082 or UMNK88_1782 or UMNK88_2764 | -
GDP transport via diffusion (extracellular to periplasm) | GDP [extracellular space] <-> GDP [periplasm] | several | - | UMNK88_1782 or UMNK88_2764 or UMNK88_1082 or UMNK88_275 | -
D-gluconate transport via diffusion (extracellular to periplasm) | D-Gluconate [extracellular space] <-> D-Gluconate [periplasm] | several | - | UMNK88_275 or UMNK88_1082 or UMNK88_1782 or UMNK88_2764 | -
D-glucarate transport via diffusion (extracellular to periplasm) | D-Glucarate [extracellular space] <-> D-Glucarate [periplasm] | several | - | UMNK88_275 or UMNK88_1082 or UMNK88_1782 or UMNK88_2764 | -
D-glucuronate 1-phosphate transport via diffusion (extracellular to periplasm) | D-Glucuronate 1-phosphate [extracellular space] <-> D-Glucuronate 1-phosphate [periplasm] | several | - | UMNK88_275 or UMNK88_1082 or UMNK88_1782 or UMNK88_2764 | -
D-glucuronat transport via diffusion (extracellular to periplasm) | D-Glucuronate [extracellular space] <-> D-Glucuronate [periplasm] | several | - | UMNK88_275 or UMNK88_1082 or UMNK88_1782 or UMNK88_2764 | -
glucose transport via diffusion (extracellular to periplasm) | D-Glucose [extracellular space] <-> D-Glucose [periplasm] | several | - | UMNK88_275 or UMNK88_1082 or UMNK88_1782 or UMNK88_2764 | -
L-glutamine transport via diffusion (extracellular to periplasm) | L-Glutamine [extracellular space] <-> L-Glutamine [periplasm] | several | - | UMNK88_275 or UMNK88_1082 or UMNK88_1782 or UMNK88_2764 | -
L-glutamate transport via diffusion (extracellular to periplasm) | L-Glutamate [extracellular space] <-> L-Glutamate [periplasm] | several | - | UMNK88_275 or UMNK88_1082 or UMNK88_1782 or UMNK88_2764 | -
Glyceraldehyde transport via diffusion (extracellular to periplasm) | D-Glyceraldehyde [extracellular space] <-> D-Glyceraldehyde [periplasm] | several | - | UMNK88_275 or UMNK88_1082 or UMNK88_1782 or UMNK88_2764 | -
Glycine betaine transport via diffusion (extracellular to periplasm) | Glycine betaine [extracellular space] <-> Glycine betaine [periplasm] | several | - | UMNK88_275 or UMNK88_1082 or UMNK88_1782 or UMNK88_2764 | -
Glycerol-2-phosphate transport via diffusion (extracellular to periplasm) | Glycerol 2-phosphate [extracellular space] <-> Glycerol 2-phosphate [periplasm] | several | - | UMNK88_2764 or UMNK88_275 or UMNK88_1082 or UMNK88_1782 | -
Glycerol-3-phosphate transport via diffusion (extracellular to periplasm) | Glycerol 3-phosphate [extracellular space] <-> Glycerol 3-phosphate [periplasm] | several | - | UMNK88_275 or UMNK88_1082 or UMNK88_1782 or UMNK88_2764 | -
D-glycerate transport via diffusion (extracellular to periplasm) | (R)-Glycerate [extracellular space] <-> (R)-Glycerate [periplasm] | several | - | UMNK88_275 or UMNK88_1082 or UMNK88_1782 or UMNK88_2764 | -
glycolate transport via diffusion (extracellular to periplasm) | Glycolate [extracellular space] <-> Glycolate [periplasm] | several | - | UMNK88_275 or UMNK88_1082 or UMNK88_1782 or UMNK88_2764 | -
glycerol transport via diffusion (extracellular to periplasm) | Glycerol [extracellular space] <-> Glycerol [periplasm] | several | - | UMNK88_275 or UMNK88_1082 or UMNK88_1782 or UMNK88_2764 | -
Glycine transport via diffusion (extracellular to periplasm) | Glycine [extracellular space] <-> Glycine [periplasm] | several | - | UMNK88_275 or UMNK88_1082 or UMNK88_1782 or UMNK88_2764 | -
GMP transport via diffusion (extracellular to periplasm) | GMP [extracellular space] <-> GMP [periplasm] | several | - | UMNK88_1782 or UMNK88_2764 or UMNK88_275 or UMNK88_1082 | -
guanosine transport via diffusion (extracellular to periplasm) | Guanosine [extracellular space] <-> Guanosine [periplasm] | several | - | UMNK88_275 or UMNK88_1082 or UMNK88_1782 or UMNK88_2764 | -
glutathione (ox) transport via diffusion (extracellular to periplasm) | Oxidized glutathione [extracellular space] <-> Oxidized glutathione [periplasm] | several | - | UMNK88_275 or UMNK88_1082 or UMNK88_1782 or UMNK88_2764 | -
glutathione transport via diffusion (extracellular to periplasm) | Reduced glutathione [extracellular space] <-> Reduced glutathione [periplasm] | several | - | UMNK88_275 or UMNK88_1082 or UMNK88_1782 or UMNK88_2764 | -
GTP transport via diffusion (extracellular to periplasm) | GTP [extracellular space] <-> GTP [periplasm] | several | - | UMNK88_275 or UMNK88_1082 or UMNK88_1782 or UMNK88_2764 | -